# Cardiolipin Biosynthesis CL(i-12:0/i-15:0/19:0/21:0) (PW536212)

Organism: Mus musculus
Category: Metabolic
Propagated by homology from PW412438

## Summary
Cardiolipin (CL) is an important component of the inner mitochondrial membrane where it constitutes about 20% of the total lipid composition. It is essential for the optimal function of numerous enzymes that are involved in mitochondrial energy metabolism (Wikipedia). Cardiolipin biosynthesis occurs mainly in the mitochondria, but there also exists an alternative synthesis route for CDP-diacylglycerol that takes place in the endoplasmic reticulum. This second route may supplement this pathway. All membrane-localized enzymes are coloured dark green in the image. First, dihydroxyacetone phosphate (or glycerone phosphate) from glycolysis is used by the cytosolic enzyme glycerol-3-phosphate dehydrogenase [NAD(+)] to synthesize sn-glycerol 3-phosphate. Second, the mitochondrial outer membrane enzyme glycerol-3-phosphate acyltransferase esterifies an acyl-group to the sn-1 position of sn-glycerol 3-phosphate to form 1-acyl-sn-glycerol 3-phosphate (lysophosphatidic acid or LPA). Third, the enzyme 1-acyl-sn-glycerol-3-phosphate acyltransferase converts LPA into phosphatidic acid (PA or 1,2-diacyl-sn-glycerol 3-phosphate) by esterifying an acyl-group to the sn-2 position of the glycerol backbone. PA is then transferred to the inner mitochondrial membrane to continue cardiolipin synthesis. Fourth, magnesium-dependent phosphatidate cytidylyltransferase catalyzes the conversion of PA into CDP-diacylglycerol. Fifth, CDP-diacylglycerol--glycerol-3-phosphate 3-phosphatidyltransferase synthesizes phosphatidylglycerophosphate (PGP). Sixth, phosphatidylglycerophosphatase and protein-tyrosine phosphatase dephosphorylates PGP to form phosphatidylglycerol (PG). Last, cardiolipin synthase catalyzes the synthesis of cardiolipin by transferring a phosphatidyl group from a second CDP-diacylglycerol to PG. It requires a divalent metal cation cofactor.

## Reactions among these elements
1. Dihydroxyacetone phosphate + NADH => Glycerol 3-phosphate + NAD; catalysed by Glycerol-3-phosphate dehydrogenase [NAD(+)], cytoplasmic (Gpd1)
2. Isododecanoyl-CoA + Glycerol 3-phosphate => Coenzyme A + LysoPA(i-12:0/0:0); catalysed by Glycerol-3-phosphate acyltransferase
3. LysoPA(i-12:0/0:0) + Isopentadecanoyl-CoA => PA(i-12:0/i-15:0) + Coenzyme A; catalysed by 1-Acyl-sn-glycerol-3-phosphate acyltransferase epsilon
4. Cytidine triphosphate + PA(i-12:0/i-15:0) => Pyrophosphate + CDP-DG(i-12:0/i-15:0); catalysed by Phosphatidate cytidylyltransferase 2
5. CDP-DG(i-12:0/i-15:0) + Glycerol 3-phosphate => PGP(i-12:0/i-15:0) + Cytidine monophosphate; catalysed by CDP-diacylglycerol--glycerol-3-phosphate 3-phosphatidyltransferase, mitochondrial

## Proteins
Glycerol-3-phosphate dehydrogenase [NAD(+)], cytoplasmic (Gpd1, P13707); Glycerol-3-phosphate dehydrogenase [NAD(+)], cytoplasmic (Gpd1, Q5DTS5); 1-Acyl-sn-glycerol-3-phosphate acyltransferase epsilon (Agpat5, Q9D1E8); 1-acyl-sn-glycerol-3-phosphate acyltransferase epsilon (Agpat5, Q8CGN6); Phosphatidate cytidylyltransferase 2 (Cds2, Q99L43); Phosphatidate cytidylyltransferase 2 (Cds2, Q6NSU1); CDP-diacylglycerol--glycerol-3-phosphate 3-phosphatidyltransferase, mitochondrial (Pgs1, Q8BHF7); CDP-diacylglycerol--glycerol-3-phosphate 3-phosphatidyltransferase, mitochondrial (Pgs1, Q8R4R7); Phosphatidylglycerophosphatase and protein-tyrosine phosphatase 1 (Ptpmt1, Q66GT5); Phosphatidylglycerophosphatase and protein-tyrosine phosphatase 1 (Ptpmt1, Q9D622); Glycerol-3-phosphate acyltransferase; Cardiolipin synthase

## Genes in the diagram
Gpam, Crls1

## Metabolites
CDP-DG(i-12:0/i-15:0); Coenzyme A; Cytidine monophosphate; Cytidine triphosphate; Dihydroxyacetone phosphate; Glycerol 3-phosphate; Hydrogen Ion; Isododecanoyl-CoA; Isopentadecanoyl-CoA; LysoPA(i-12:0/0:0); NAD; NADH; PA(i-12:0/i-15:0); PG(16:0/16:0); PGP(i-12:0/i-15:0); Phosphate; Pyrophosphate; Water